# Lysine biosynthesis - Citrobacter sp. TBCP-5362
KEGG pathway ciq00300
Organism: Citrobacter sp. TBCP-5362 (Prokaryotes > Bacteria > Enterobacteria > Citrobacter)
Genes are placed on KEGG's reference pathway by orthology. The organism may not use every step.
Only part of this genome's gene assignments is listed here.
Class: Metabolism > Amino acid metabolism

[Lysine biosynthesis, succinyl-DAP pathway, aspartate => lysine (module M00016, complete in this genome)]
1) L-Aspartate => 4-Phospho-L-aspartate. ATP + L-Aspartate <=> ADP + 4-Phospho-L-aspartate (R00480, EC 2.7.2.4). Catalysed by aspartate kinase: lysC (FD428_20170); bifunctional aspartokinase / homoserine dehydrogenase 1: thrA (FD428_18230).
2) 4-Phospho-L-aspartate => L-Aspartate 4-semialdehyde. L-Aspartate 4-semialdehyde + Orthophosphate + NADP+ <=> 4-Phospho-L-aspartate + NADPH + H+ (R02291, EC 1.2.1.11). Catalysed by aspartate-semialdehyde dehydrogenase: asd (FD428_01465).
3) L-Aspartate 4-semialdehyde => (2S,4S)-4-Hydroxy-2,3,4,5-tetrahydrodipicolinate. L-Aspartate 4-semialdehyde + Pyruvate <=> (2S,4S)-4-Hydroxy-2,3,4,5-tetrahydrodipicolinate + H2O (R10147, EC 4.3.3.7). Catalysed by 4-hydroxy-tetrahydrodipicolinate synthase: dapA (FD428_06150).
4) (2S,4S)-4-Hydroxy-2,3,4,5-tetrahydrodipicolinate => 2,3,4,5-Tetrahydrodipicolinate. 2,3,4,5-Tetrahydrodipicolinate + NAD+ + H2O <=> (2S,4S)-4-Hydroxy-2,3,4,5-tetrahydrodipicolinate + NADH + H+ (R04198, EC 1.17.1.8). Catalysed by 4-hydroxy-tetrahydrodipicolinate reductase: dapB (FD428_18090). Alternatively: 2,3,4,5-Tetrahydrodipicolinate + NADP+ + H2O <=> (2S,4S)-4-Hydroxy-2,3,4,5-tetrahydrodipicolinate + NADPH + H+ (R04199, EC 1.17.1.8). Catalysed by 4-hydroxy-tetrahydrodipicolinate reductase: dapB.
5) 2,3,4,5-Tetrahydrodipicolinate => N-Succinyl-2-L-amino-6-oxoheptanedioate. Succinyl-CoA + 2,3,4,5-Tetrahydrodipicolinate + H2O <=> CoA + N-Succinyl-2-L-amino-6-oxoheptanedioate (R04365, EC 2.3.1.117). Catalysed by 2,3,4,5-tetrahydropyridine-2,6-dicarboxylate N-succinyltransferase: dapD (FD428_17430).
6) N-Succinyl-2-L-amino-6-oxoheptanedioate <=> N-Succinyl-LL-2,6-diaminoheptanedioate. Reaction R04475.
7) N-Succinyl-LL-2,6-diaminoheptanedioate => LL-2,6-Diaminoheptanedioate. N-Succinyl-LL-2,6-diaminoheptanedioate + H2O <=> Succinate + LL-2,6-Diaminoheptanedioate (R02734, EC 3.5.1.18). Catalysed by succinyl-diaminopimelate desuccinylase: dapE (FD428_06185).
8) LL-2,6-Diaminoheptanedioate <=> meso-2,6-Diaminoheptanedioate (R02735, EC 5.1.1.7). Catalysed by diaminopimelate epimerase: dapF (FD428_21230).
9) meso-2,6-Diaminoheptanedioate => L-Lysine. meso-2,6-Diaminoheptanedioate <=> L-Lysine + CO2 (R00451, EC 4.1.1.20). Catalysed by diaminopimelate decarboxylase: lysA (FD428_04190).

[Further reactions]
* meso-2,6-Diaminoheptanedioate => UDP-N-acetylmuramoyl-L-alanyl-gamma-D-glutamyl-meso-2,6-diaminopimelate. ATP + UDP-N-acetylmuramoyl-L-alanyl-D-glutamate + meso-2,6-Diaminoheptanedioate <=> ADP + Orthophosphate + UDP-N-acetylmuramoyl-L-alanyl-gamma-D-glutamyl-meso-2,6-diaminopimelate (R02788, EC 6.3.2.13). Catalysed by UDP-N-acetylmuramoyl-L-alanyl-D-glutamate--2,6-diaminopimelate ligase: murE (FD428_17820).
* UDP-N-acetylmuramoyl-L-alanyl-gamma-D-glutamyl-meso-2,6-diaminopimelate => UDP-N-acetylmuramoyl-L-alanyl-D-glutamyl-6-carboxy-L-lysyl-D-alanyl-D-alanine. ATP + UDP-N-acetylmuramoyl-L-alanyl-gamma-D-glutamyl-meso-2,6-diaminopimelate + D-Alanyl-D-alanine <=> ADP + Orthophosphate + UDP-N-acetylmuramoyl-L-alanyl-D-glutamyl-6-carboxy-L-lysyl-D-alanyl-D-alanine (R04617, EC 6.3.2.10). Catalysed by UDP-N-acetylmuramoyl-tripeptide--D-alanyl-D-alanine ligase: murF (FD428_17815).
* L-Homoserine <=> L-Aspartate 4-semialdehyde. L-Homoserine + NAD+ <=> L-Aspartate 4-semialdehyde + NADH + H+ (R01773, EC 1.1.1.3). Catalysed by bifunctional aspartokinase / homoserine dehydrogenase 1: thrA.
* L-Homoserine <=> L-Aspartate 4-semialdehyde. L-Homoserine + NADP+ <=> L-Aspartate 4-semialdehyde + NADPH + H+ (R01775, EC 1.1.1.3). Catalysed by bifunctional aspartokinase / homoserine dehydrogenase 1: thrA.

[Modules complete in this genome]
* Lysine biosynthesis, succinyl-DAP pathway, aspartate => lysine (M00016)
